Nitrogen metabolism in Escherichia coli str. K-12 substr. MG1655
Subsystem of m9-EX_glyc_e:5.0-deletion_Ar1_Ar2Context_Model (extrevaro/e-merlin), a genome-scale metabolic model of Escherichia coli str. K-12 substr. MG1655. It holds 10 reactions and 14 genes.
The model file names no subsystems; reactions are grouped by the subsystem or pathway that their identifiers have in BiGG, VMH, KEGG or MetaCyc, so a group may be only a fragment of its pathway.

1. 4-(2-Aminoethyl)-1,2-benzenediol:oxygen oxidoreductase(deaminating)(flavin-containing), EC 1.4.3.21, 1.4.3.4, 1.4.9.2
   Dopamine + H2O + O2 => 3,4-Dihydroxyphenylacetaldehyde + Hydrogen peroxide + Ammonium  (periplasm)
   Genes: tynA [b1386]

2. Allantoinase, EC 3.5.2.5
   Allantoin + H2O => Allantoate + H+  (cytosol)
   Genes: allB [b0512]

3. Carbamate kinase, EC 2.7.2.2
   ATP C10H12N5O13P3 + CO2 + Ammonium <=> ADP C10H12N5O10P2 + Carbamoyl phosphate + 2 H+  (cytosol)
   Genes: yahI [b0323] or ybcF [b0521] or yqeA [b2874]

4. Cyanate aminohydrolase, EC 4.2.1.104
   Cyanate + 3 H+ + Bicarbonate => 2 CO2 + Ammonium  (cytosol)
   Genes: cynS [b0340]

5. NADH:flavorubredoxin oxidoreductase, EC 1.7.1.14
   H+ + NADH + 2 Nitric oxide => H2O + Nitrous oxide + NAD+  (cytosol)
   Genes: norV [b2710] and norW [b2711]

6. Nitrate reductase (Ubiquinol-8)
   Ubiquinol-8 [cytosol] + Nitrate [periplasm] => Ubiquinone-8 [cytosol] + H2O [periplasm] + Nitrite [periplasm]
   Genes: napC [b2202] and napB [b2203] and napH [b2204] and napG [b2205] and napA [b2206]

7. Nitrate reductase (Menaquinol-8) (periplasm), EC 1.7.99.4
   Menaquinol 8 [cytosol] + Nitrate [periplasm] => Menaquinone 8 [cytosol] + H2O [periplasm] + Nitrite [periplasm]
   Genes: napC [b2202] and napB [b2203] and napA [b2206]

8. Phenethylamine oxidase, EC 1.4.3.21, 1.4.3.22, 1.4.3.4
   H2O + O2 + Phenethylamine => Hydrogen peroxide + Ammonium + Phenylacetaldehyde  (periplasm)
   Genes: tynA [b1386]

9. Tyramine:oxygen oxidoreductase(deaminating)(flavin-containing) (periplasm), EC 1.4.3.21, 1.4.3.22, 1.4.3.4
   H2O + O2 + Tyramine => 4-Hydroxyphenylacetaldehyde + Hydrogen peroxide + Ammonium  (periplasm)
   Genes: tynA [b1386]

10. Ureidoglycolate hydrolase, EC 3.5.1.116, 3.5.3.19
   2 H+ + H2O + (-)-Ureidoglycolate => CO2 + Glyoxylate + 2 Ammonium  (cytosol)
   Genes: allA [b0505]

Genes: tynA, allB, yahI, ybcF, yqeA, cynS, norV, norW, napC, napB, napH, napG, napA, allA